851.301 (emmamglass/Bacterial_Pathogens_GENRE_Database): Tryptophan metabolism
Organism: Fusobacterium nucleatum
6 reactions and 9 genes.
The model file names no subsystems; reactions are grouped by the subsystem or pathway that their identifiers have in BiGG, VMH, KEGG or MetaCyc, so a group may be only a fragment of its pathway.
Identifiers like fhw:RN87_03445 are KEGG genes, often of other species, which seem to stand in for this genome's matching genes.

1. L-Tryptophan Indole-Lyase (Deaminating; Pyruvate-Forming) (rxn00473_c), EC 4.1.99.1
   L-Tryptophan + H2O <-> indol + NH3 + Pyruvate  (cytosol)
   Genes: fhw:RN87_03445

2. Indole Acetamide Hydrolase (rxn38702_c), EC 3.5.1.4
   Indole-3-acetamide + H2O -> Indoleacetate + NH3  (cytosol)
   Genes: lagg:B0E33_10030 or cad:Curi_c17470 or lte:JMUB4039_0027 or vei:Veis_0353

3. Indole-3-acetaldehyde:NAD+ oxidoreductase (rxn31901_c), EC 1.2.1.3
   Indoleacetaldehyde + H2O + NAD <-> NADH + 2 H+ + Indoleacetate  (cytosol)
   Genes: fhw:RN87_05310

4. Acetyl-CoA:aralkylamine N-acetyltransferase (rxn02084_c), EC 2.3.1.87
   Serotonin + Acetyl-CoA -> N-Acetylserotonin + CoA + H+  (cytosol)
   Genes: ssp:SSP2346 or eame:GXP68_21665

5. 5-Hydroxyindoleacetaldehyde:NAD+ oxidoreductase (rxn33432_c), EC 1.2.1.3
   5-Hydroxyindoleacetaldehyde + H2O + NAD <-> 5-Hydroxyindoleacetate + NADH + 2 H+  (cytosol)
   Genes: fhw:RN87_05310

6. Hydorogen-peroxide:hydrogen-peroxide oxidoreductase (rxn11962_c), EC 1.11.1.21, 1.11.1.6
   2 3-Hydroxyanthranilate + 4 O2 -> 2 O2- + Cinnavalininate + 2 H2O2 + 2 H+  (cytosol)
   Genes: rsa:RSal33209_0845

Genes: fhw:RN87_03445, lagg:B0E33_10030, cad:Curi_c17470, lte:JMUB4039_0027, vei:Veis_0353, ssp:SSP2346, eame:GXP68_21665, fhw:RN87_05310, rsa:RSal33209_0845